EMBL GEMs Xanthomonas massiliensis SN8: Sulfur metabolism
Organism: Xanthomonas massiliensis SN8
4 reactions and 1 gene.
The model file names no subsystems; reactions are grouped by the subsystem or pathway that their identifiers have in BiGG, VMH, KEGG or MetaCyc, so a group may be only a fragment of its pathway.

reaction | equation | compartment | EC | gene rule | PMID
FDMOtau: FMNH2 dependent monooxygenase | Reduced FMN + O2 + Taurine → Aminoacetaldehyde + FMN + H+ + H2O + Sulfite | cytosol | - | - | -
ALDD31: Aminoacetaldehyde oxidation | Aminoacetaldehyde + H2O + NAD+ → Glycine + 2 H+ + NADH | cytosol | - | WP_066098665.1 | -
SULRi: Sulfite reductase (NADPH2) | 5 H+ + 3 NADPH + Sulfite → 3 H2O + Hydrogen sulfide + 3 NADP+ | cytosol | 1.8.1.2 | - | -
SULR2pp: Sulfite reductase (menaquinol) periplasmic | 3 Menaquinol 8 [cytosol] + 2 H+ [periplasm] + Sulfite [periplasm] → 3 Menaquinone 8 [cytosol] + 3 H2O [periplasm] + Hydrogen sulfide [periplasm] | several | - | - | -